I46 (AGStecher/OMM12-Resource): glucosinolate biosynthesis from hexahomomethionine
Organism: [Clostridium] innocuum
7 reactions and 3 genes.

1. L-Cysteine hydrogen-sulfide-lyase (deaminating; pyruvate-forming) (rxn00566_c0), EC 4.4.1.13, 4.4.1.6, 4.4.1.8
   H2O + L-Cysteine → H+ + Pyruvate + NH3 + H2S  (cytosol)
   Genes: QQR25940_1 or QQR26021_1 or QQR27932_1

2. L-Cystine L-Cysteine-lyase (deaminating) (rxn01735_c0), EC 4.4.1.13, 4.4.1.6, 4.4.1.8
   H2O + L-Cystine ⇌ Pyruvate + NH3 + Thiocysteine  (cytosol)
   Genes: QQR25940_1 or QQR26021_1 or QQR27932_1

3. Cystathionine L-homocysteine-lyase (deaminating) (rxn00950_c0), EC 4.4.1.13, 4.4.1.6, 4.4.1.8
   H2O + Cystathionine → Pyruvate + NH3 + Homocysteine  (cytosol)
   Genes: QQR25940_1 or QQR26021_1 or QQR27932_1

4. Selenocystathionine L-homocysteine-lyase (deaminating) (rxn03379_c0), EC 4.4.1.13, 4.4.1.6, 4.4.1.8
   H2O + Selenocystathionine → Pyruvate + NH3 + Selenohomocysteine  (cytosol)
   Genes: QQR25940_1 or QQR26021_1 or QQR27932_1

5. S-Alkyl-L-cysteine alkylthiol-lyase (deaminating) (rxn06282_c0), EC 4.4.1.13, 4.4.1.6, 4.4.1.8
   H2O + H+ + S-Alkyl-L-cysteine → Pyruvate + NH3 + Alkyl thiol  (cytosol)
   Genes: QQR25940_1 or QQR26021_1 or QQR27932_1

6. RS-CH2-CH(NH3+)COO- thiol-lyase (deaminating) (rxn06404_c0), EC 4.4.1.13, 4.4.1.6, 4.4.1.8
   H2O + H+ + S-Aryl-L-cysteine → Pyruvate + NH3 + RSH  (cytosol)
   Genes: QQR25940_1 or QQR26021_1 or QQR27932_1

7. L-cystathionine L-homocysteine-lyase (deaminating; pyruvate-forming) (rxn15166_c0), EC 4.4.1.13, 4.4.1.6, 4.4.1.8
   H2O + (2R)-2-azaniumyl-4-{[(2R)-2-azaniumyl-2-carboxylatoethyl]sulfanyl}butanoate → Pyruvate + NH3 + Homocysteine  (cytosol)
   Genes: QQR25940_1 or QQR26021_1 or QQR27932_1

Genes: QQR25940_1, QQR26021_1, QQR27932_1